Generated by homology with MetaCyc database (JunGeng/Microbiota-D3): CMP-8-amino-3,8-dideoxy-D-manno-octulosonate biosynthesis
Organism: Fusobacterium mortiferum ATCC 9817
3 reactions and 3 genes.

1. 3-deoxy-D-manno-octulosonate 8-phosphate synthase;3-deoxy-8-phosphooctulonate synthase, EC 2.5.1.55
   D-arabinofuranose 5-phosphate + phosphoenolpyruvate + H2O => 3-deoxy-D-manno-octulosonate 8-phosphate + phosphate  (system)
   Genes: kdsA

2. 3-deoxy-D-manno-octulosonate 8-phosphate phosphatase, EC 3.1.3.45
   3-deoxy-D-manno-octulosonate 8-phosphate + H2O => 3-deoxy-alpha-D-manno-2-octulosonate + phosphate  (system)
   Genes: C4N19_RS07570

3. arabinose-5-phosphate isomerase;D-arabinose 5-phosphate isomerase, EC 5.3.1.13
   aldehydo-D-arabinose 5-phosphate <=> D-ribulose 5-phosphate  (system)
   Genes: C4N19_RS00950

Genes: kdsA, C4N19_RS07570, C4N19_RS00950